One subsystem of Path2Models BMID000000142414, a genome-scale metabolic model of secondary endosymbiont of Ctenarytaina eucalypti: 1 reaction and 1 gene.
The model assigns no subsystems; reactions are grouped by the KEGG pathway of their KEGG reaction, so a group may be only a fragment of its pathway. Arrows are two-way because the pipeline did not curate directions.

1. sedoheptulose-7-phosphate:D-glyceraldehyde-3-phosphate glycolaldehydetransferase, EC 2.2.1.-, 2.2.1.1
   sedoheptulose 7-phosphate(2-) + 1-deoxy-1-imino-D-erythrose 4-phosphate <-> 3-amino-3-deoxy-D-fructose 6-phosphate + D-ribose 5-phosphate  (intracellular)
   Genes: A359_03860

Subsystem: Biosynthesis of ansamycins